Gut microbiome atlas model msp_1011: Alanine, aspartate and glutamate metabolism
Organism: [Clostridium] sp. CAG:557 (metagenomic species pangenome msp_1011)
8 reactions.
The model file names no subsystems; reactions are grouped by the subsystem or pathway that their identifiers have in BiGG, VMH, KEGG or MetaCyc, so a group may be only a fragment of its pathway.

- 2-Oxoglutarate + L-Aspartate <-> L-Glutamate + Oxaloacetate in the cytosol. L-Aspartate:2-oxoglutarate aminotransferase (EC 2.6.1.1), no gene assigned.
- ATP + NH3 + L-Glutamate -> ADP + Phosphate + L-Glutamine + H+ in the cytosol. L-Glutamate:ammonia ligase (ADP-forming) (EC 6.3.1.2), no gene assigned.
- H2O + L-Glutamine -> NH3 + L-Glutamate in the cytosol. L-Glutamine amidohydrolase (EC 3.5.1.2, 3.5.1.38, 6.3.5.5), no gene assigned.
- 2-Oxoglutarate + GABA <-> L-Glutamate + 4-Oxobutanoate in the cytosol. 4-Aminobutanoate:2-oxoglutarate aminotransferase (EC 2.6.1.19), no gene assigned.
- H2O + NAD + 4-Oxobutanoate -> NADH + Succinate + 2 H+ in the cytosol. Succinate-semialdehyde:NAD+ oxidoreductase (EC 1.2.1.16, 1.2.1.24), no gene assigned.
- H2O + NADP + 4-Oxobutanoate -> NADPH + Succinate + 2 H+ in the cytosol. Succinate-semialdehyde:NADP+ oxidoreductase (EC 1.2.1.16), no gene assigned.
- H2O + ATP + L-Aspartate + L-Glutamine -> PPi + AMP + L-Glutamate + L-Asparagine in the cytosol. L-aspartate:L-glutamine amido-ligase (AMP-forming) (EC 6.3.5.4), no gene assigned.
- L-Glutamine + D-fructose-6-phosphate -> L-Glutamate + D-Glucosamine phosphate in the cytosol. L-Glutamine:D-fructose-6-phosphate aminotransferase (hexose (EC 2.6.1.16), no gene assigned.